183670.0 (lanl/friendlyNets): Streptomycin biosynthesis
Organism: Macromonas bipunctata
5 reactions and 6 genes.
The model file names no subsystems; reactions are grouped by the subsystem or pathway that their identifiers have in BiGG, VMH, KEGG or MetaCyc, so a group may be only a fragment of its pathway.

reaction | equation | compartment | EC | gene rule | PMID
dTTP:alpha-D-glucose-1-phosphate thymidylyltransferase | Glucose-1-phosphate + TTP => PPi + dTDPglucose | cytosol | 2.7.7.24 | WP_101103282.1 | -
dTDPglucose 4,6-hydro-lyase | dTDPglucose => H2O + dTDP-4-oxo-6-deoxy-D-glucose | cytosol | 4.2.1.46 | WP_101101526.1 | -
dTDP-4-dehydro-6-deoxy-D-glucose 3,5-epimerase | dTDP-4-oxo-6-deoxy-D-glucose <=> dTDP-4-oxo-L-rhamnose | cytosol | 5.1.3.13 | WP_101103281.1 or WP_101102713.1 | -
dTDP-6-deoxy-L-mannose:NADP+ 4-oxidoreductase | dTDP-rhamnose + NADP <=> NADPH + H+ + dTDP-4-oxo-L-rhamnose | cytosol | 1.1.1.133 | WP_101101387.1 | -
1D-myo-Inositol 3-phosphate phosphohydrolase | Inositol 3-phosphate + H2O => Phosphate + L-Inositol | cytosol | 3.1.3.25 | WP_101102879.1 | -

Genes: WP_101103281.1, WP_101102713.1, WP_101101526.1, WP_101103282.1, WP_101102879.1, WP_101101387.1